SRR9220731.asm1 (Gibbons-Lab/2021_microbiome_course_data): Thiamine metabolism
Organism: an organism or community that the file does not name
4 reactions and 2 genes.
The model file names no subsystems; reactions are grouped by the subsystem or pathway that their identifiers have in BiGG, VMH, KEGG or MetaCyc, so a group may be only a fragment of its pathway.

reaction | equation | compartment | EC | gene rule | PMID
AHMMPS: 4 amino 5 hydroxymethyl 2 methylpyrimidine synthetase | 5-amino-1-(5-phospho-D-ribosyl)imidazole + 2 H+ → 4-Amino-5-hydroxymethyl-2-methylpyrimidine + Glycolaldehyde + Phosphate | cytosol | - | k141_44_16 | -
THMP: Thiamin phosphatase | H2O + Thiamin monophosphate → Phosphate + Thiamin | cytosol | 3.1.3.2 | - | -
TMN: Thiaminase | H2O + Thiamin → 4-Amino-5-hydroxymethyl-2-methylpyrimidine + 4-Methyl-5-(2-hydroxyethyl)-thiazole + H+ | cytosol | 3.5.99.2 | - | -
THZSN_1: Thiazole synthesis from xylulose | L-Cysteine + 1-deoxy-D-xylulose + Oxidized ferredoxin + L-Tyrosine → 4-Hydroxy-benzyl alcohol + 4-Methyl-5-(2-hydroxyethyl)-thiazole + CO2 + Reduced ferredoxin + H2O + 2 H+ + Ammonium + Pyruvate | cytosol | - | k141_64_62 | -